KBase model GCF_001021025.1: Fatty Acid Degradation
Organism: Corynebacterium epidermidicanis
4 reactions and 9 genes.
The model file names no subsystems; reactions are grouped by the subsystem or pathway that their identifiers have in BiGG, VMH, KEGG or MetaCyc, so a group may be only a fragment of its pathway.

- NAD + (S)-3-Hydroxybutyryl-CoA ⇌ NADH + H+ + Acetoacetyl-CoA in the cytosol. (S)-3-Hydroxybutanoyl-CoA:NAD+ oxidoreductase (EC 1.1.1.211, 1.1.1.35), encoded by CEPID_RS11055. KEGG R01975.
- 2 Acetyl-CoA ⇌ CoA + Acetoacetyl-CoA in the cytosol. Acetyl-CoA:acetyl-CoA C-acetyltransferase (EC 2.3.1.9), encoded by (CEPID_RS11850 and CEPID_RS11090) or (CEPID_RS11850 and CEPID_RS11090 and CEPID_RS10550). KEGG R00238.
- (S)-3-Hydroxybutyryl-CoA ⇌ H2O + Crotonyl-CoA in the cytosol. (S)-3-Hydroxybutanoyl-CoA hydro-lyase (EC 4.2.1.-, 4.2.1.17, 4.2.1.55), encoded by CEPID_RS11845 and CEPID_RS11855 and CEPID_RS11080 and CEPID_RS03575. KEGG R03026.
- Crotonyl-CoA + FADH2 → FAD + H+ + Butyryl-CoA in the cytosol. Butanoyl-CoA:oxygen 2-oxidoreductase (EC 1.3.3.6, 1.3.8.1, 1.3.99.-), encoded by CEPID_RS03765. KEGG R01175.

Genes: CEPID_RS11055, CEPID_RS11850, CEPID_RS11090, CEPID_RS10550, CEPID_RS03765, CEPID_RS11845, CEPID_RS11855, CEPID_RS11080, CEPID_RS03575